One subsystem of P3_E8 (Mvgnu/glyclact), a genome-scale metabolic model of an organism or community that the file does not name: 5 reactions and 4 genes.
The model file names no subsystems; reactions are grouped by the subsystem or pathway that their identifiers have in BiGG, VMH, KEGG or MetaCyc, so a group may be only a fragment of its pathway.

- D-Arabitol [extracellular space] + H+ [extracellular space] → D-Arabitol [cytosol] + H+ [cytosol]. D-arabinitol transport in via proton symporter, encoded by PINHENFL_02002.
- D-Arabitol + NAD+ ⇌ H+ + NADH + D-Xylulose in the cytosol. D-arabitol dehydrogenase (EC 1.1.1.11), encoded by PINHENFL_02004.
- H+ [extracellular space] + Ribitol [extracellular space] → H+ [cytosol] + Ribitol [cytosol]. Ribitol transport in via proton symporter, encoded by PINHENFL_02002.
- NAD+ + Ribitol ⇌ H+ + NADH + D-Ribulose in the cytosol. Ribitol dehydrogenase (EC 1.1.1.56), encoded by PINHENFL_04397.
- ATP + D-Ribulose → ADP + H+ + D-Ribulose 5-phosphate in the cytosol. D-ribulokinase (D-ribulose) (EC 2.7.1.16, 2.7.1.47), encoded by PINHENFL_04398.

Genes: PINHENFL_02004, PINHENFL_02002, PINHENFL_04398, PINHENFL_04397

Subsystem: Pentose and glucuronate interconversions